Lactobacillus brevis strain 3M004 (Tjmoutinho/Lactobacillus): Thiamine metabolism
Organism: Levilactobacillus brevis
7 reactions and 8 genes.
The model file names no subsystems; reactions are grouped by the subsystem or pathway that their identifiers have in BiGG, VMH, KEGG or MetaCyc, so a group may be only a fragment of its pathway.

reaction | equation | compartment | EC | gene rule | PMID
ATP:thiamine diphosphotransferase | ATP + Thiamin <-> AMP + TPP + H+ | cytosol | 2.7.6.2 | 1580_._128_._peg_._365 | -
ATP:thiamin-phosphate phosphotransferase | ATP + H+ + Thiamine phosphate <-> ADP + TPP | cytosol | 2.7.4.16 | 1580_._128_._peg_._261 | -
Thiamin hydrolase | H2O + Thiamin -> H+ + Toxopyrimidine + 4-Methyl-5--2-hydroxyethyl-thiazole | cytosol | 3.5.99.2 | 1580_._128_._peg_._1657 or 1580_._128_._peg_._2052 | -
ATP:4-amino-5-hydroxymethyl-2-methylpyrimidine 5-phosphotransferase | ATP + Toxopyrimidine <-> ADP + H+ + 4-Amino-5-phosphomethyl-2-methylpyrimidine | cytosol | 2.7.1.49 | 1580_._128_._peg_._1030 or 1580_._128_._peg_._867 | -
ATP:4-amino-2-methyl-5-phosphomethylpyrimidine phosphotransferase | ATP + H+ + 4-Amino-5-phosphomethyl-2-methylpyrimidine <-> ADP + 4-Amino-2-methyl-5-diphosphomethylpyrimidine | cytosol | 2.7.4.7 | 1580_._128_._peg_._1030 or 1580_._128_._peg_._867 | -
2-methyl-4-amino-5-hydroxymethylpyrimidine-diphosphate:4-methyl-5-(2-phosphoethyl)-thiazole 2-methyl-4-aminopyridine-5-methenyltransferase | 4-Methyl-5--2-phosphoethyl-thiazole + 4-Amino-2-methyl-5-diphosphomethylpyrimidine <-> PPi + Thiamine phosphate | cytosol | 2.5.1.3 | 1580_._128_._peg_._868 | -
ATP:4-methyl-5-(2-hydroxyethyl)-thiazole 2-phosphotransferase | ATP + 4-Methyl-5--2-hydroxyethyl-thiazole <-> ADP + H+ + 4-Methyl-5--2-phosphoethyl-thiazole | cytosol | 2.7.1.50 | 1580_._128_._peg_._866 | -

Genes: 1580_._128_._peg_._868, 1580_._128_._peg_._1030, 1580_._128_._peg_._867, 1580_._128_._peg_._365, 1580_._128_._peg_._1657, 1580_._128_._peg_._2052, 1580_._128_._peg_._866, 1580_._128_._peg_._261